Histidine metabolism in Cyanobium gracile PCC 6307
Subsystem of KBase model GCF_000316515.1, a genome-scale metabolic model of Cyanobium gracile PCC 6307. It holds 11 reactions and 11 genes.
The model file names no subsystems; reactions are grouped by the subsystem or pathway that their identifiers have in BiGG, VMH, KEGG or MetaCyc, so a group may be only a fragment of its pathway.

1. 5-Amino-2-oxopentanoate:2-oxoglutarate aminotransferase (rxn02320_c0), EC 2.6.1.9
   2-Oxoglutarate + L-histidinol-phosphate ⇌ L-Glutamate + imidazole acetol-phosphate  (cytosol)
   Genes: CYAGR_RS13295
   KEGG R03243

2. 1-(5-phospho-D-ribosyl)-ATP:diphosphate phospho-alpha-D-ribosyl-transferase (rxn00789_c0), EC 2.4.2.17
   ATP + PRPP → PPi + H+ + Phosphoribosyl-ATP  (cytosol)
   Genes: CYAGR_RS16170 or CYAGR_RS02835
   KEGG R01071

3. Phosphoribosyl-ATP pyrophosphohydrolase (rxn02834_c0), EC 3.6.1.31
   H2O + Phosphoribosyl-ATP → PPi + 2 H+ + Phosphoribosyl-AMP  (cytosol)
   Genes: CYAGR_RS15675
   KEGG R04035

4. 1-(5-phospho-D-ribosyl)-AMP 1,6-hydrolase (rxn02835_c0), EC 3.5.4.19
   H2O + Phosphoribosyl-AMP ⇌ phosphoribosylformiminoaicar-phosphate  (cytosol)
   Genes: CYAGR_RS15675
   KEGG R04037

5. N-(5'-Phospho-D-ribosylformimino)-5-amino-1- (5''-phospho-D-ribosyl)-4-imidazolecarboxamide ketol-isomerase (rxn03175_c0), EC 5.3.1.16
   H+ + phosphoribosylformiminoaicar-phosphate ⇌ phosphoribulosylformimino-AICAR-phosphate  (cytosol)
   Genes: CYAGR_RS03525
   KEGG R04640

6. Imidazole-glycerol-3-phosphate synthase (rxn03135_c0), EC 2.4.2.-, 4.1.3.-, 4.3.2.10
   L-Glutamine + phosphoribulosylformimino-AICAR-phosphate → L-Glutamate + 2 H+ + D-erythro-imidazol-glycerol-phosphate + AICAR  (cytosol)
   Genes: CYAGR_RS06525 and CYAGR_RS15535
   KEGG R04558

7. D-erythro-1-(Imidazol-4-yl)glycerol 3-phosphate hydro-lyase (rxn02473_c0), EC 4.2.1.19
   D-erythro-imidazol-glycerol-phosphate → H2O + imidazole acetol-phosphate  (cytosol)
   Genes: CYAGR_RS09935
   KEGG R03457

8. L-Histidinol-phosphate phosphohydrolase (rxn02160_c0), EC 3.1.3.15
   H2O + L-histidinol-phosphate → Phosphate + L-Histidinol  (cytosol)
   Genes: CYAGR_RS13995
   KEGG R03013

9. L-Histidinol:NAD+ oxidoreductase (rxn02159_c0), EC 1.1.1.23
   NAD + L-Histidinol ⇌ NADH + H+ + L-Histidinal  (cytosol)
   Genes: CYAGR_RS14275
   KEGG R03012

10. L-Histidinal:NAD+ oxidoreductase (rxn00863_c0), EC 1.1.1.23
   H2O + NAD + L-Histidinal → NADH + 2 H+ + L-Histidine  (cytosol)
   Genes: CYAGR_RS14275
   KEGG R01163

11. Imidazole acetaldehyde:NAD+ oxidoreductase (rxn02853_c0), EC 1.2.1.3
   H2O + NAD + Imidazole acetaldehyde → NADH + 2 H+ + 4-Imidazoleacetate  (cytosol)
   Genes: CYAGR_RS14060
   KEGG R04065